Pathway: Glycine, serine and threonine metabolism - Chlamydia trachomatis Ia/SotonIa3
KEGG pathway ctrj00260
Organism: Chlamydia trachomatis Ia/SotonIa3 (Prokaryotes > Bacteria > Chlamydiota > Chlamydia)
The steps and any description are KEGG's general ones. This genome's genes are matched to them by orthology.
Class: Metabolism > Amino acid metabolism

Reactions:
  L-Aspartate => 4-Phospho-L-aspartate. ATP + L-Aspartate <=> ADP + 4-Phospho-L-aspartate (R00480, EC 2.7.2.4). Catalysed by aspartate kinase: SOTONIA3_00382.
  4-Phospho-L-aspartate => L-Aspartate 4-semialdehyde. L-Aspartate 4-semialdehyde + Orthophosphate + NADP+ <=> 4-Phospho-L-aspartate + NADPH + H+ (R02291, EC 1.2.1.11). Catalysed by aspartate-semialdehyde dehydrogenase: SOTONIA3_00383.
  Glycine <=> L-Serine. 5,10-Methylenetetrahydrofolate + Glycine + H2O <=> Tetrahydrofolate + L-Serine (R00945, EC 2.1.2.1). Catalysed by glycine hydroxymethyltransferase: SOTONIA3_00458.
  Dihydrolipoylprotein => Lipoylprotein. Dihydrolipoylprotein + NAD+ <=> Lipoylprotein + NADH + H+ (R03815, EC 1.8.1.4). Catalysed by dihydrolipoyl dehydrogenase: SOTONIA3_00593.
  L-Serine => Phosphatidylserine. CDP-diacylglycerol + L-Serine <=> CMP + Phosphatidylserine (R01800, EC 2.7.8.8). Catalysed by CDP-diacylglycerol---serine O-phosphatidyltransferase: SOTONIA3_00885.
  L-Serine => L-Tryptophan. L-Serine + Indoleglycerol phosphate <=> L-Tryptophan + D-Glyceraldehyde 3-phosphate + H2O (R02722, EC 4.2.1.20). Catalysed by tryptophan synthase alpha chain: SOTONIA3_00175; tryptophan synthase beta chain: SOTONIA3_00174.
  2-Phospho-D-glycerate <=> 3-Phospho-D-glycerate (R01518, EC 5.4.2.11). Catalysed by 2,3-bisphosphoglycerate-dependent phosphoglycerate mutase: SOTONIA3_00770.

Other genes on the map:
  SOTONIA3_00293: glycine cleavage system protein H [K02437]
